One subsystem of SRR9222464.asm1 (Gibbons-Lab/2021_microbiome_course_data), a genome-scale metabolic model of an organism or community that the file does not name: 5 reactions and 4 genes.
The model file names no subsystems; reactions are grouped by the subsystem or pathway that their identifiers have in BiGG, VMH, KEGG or MetaCyc, so a group may be only a fragment of its pathway.

1. 3  nucleotidase  guanosine 3  phosphate, EC 3.1.3.6
   Guanosine 3 phosphate + H2O ⇌ Guanosine + Phosphate  (cytosol)
   Genes: k141_131_172
   Rhea 27862, 27863; KEGG R02148; MetaNetX MNXR94936

2. Deoxycytidine kinase, EC 2.7.1.145, 2.7.1.213, 2.7.1.74
   ATP + Deoxycytidine → ADP + DCMP + H+  (cytosol)
   Genes: k141_90_3
   Rhea 46040, 46041; KEGG R01666; MetaNetX MNXR95433

3. Phosphoribosylformylglycinamidine synthase, EC 6.3.5.3
   ATP + N2-Formyl-N1-(5-phospho-D-ribosyl)glycinamide + L-Glutamine + H2O → ADP + 2-(Formamido)-N1-(5-phospho-D-ribosyl)acetamidine + L-Glutamate + 2 H+ + Phosphate  (cytosol)
   Genes: k141_125_42
   Rhea 17129, 17130; MetaNetX MNXR138721

4. Phosphoribosylaminoimidazole synthetase, EC 6.3.3.1
   ATP + 2-(Formamido)-N1-(5-phospho-D-ribosyl)acetamidine → ADP + 5-amino-1-(5-phospho-D-ribosyl)imidazole + H+ + Phosphate  (cytosol)
   Genes: k141_125_47
   Rhea 23032, 23033; MetaNetX MNXR138720

5. Uricase, EC 1.7.3.3
   2 H2O + O2 + Urate → Allantoin + CO2 + Hydrogen peroxide  (cytosol)
   Rhea 30651, 30652; MetaNetX MNXR105159

Genes: k141_131_172, k141_90_3, k141_125_47, k141_125_42

Subsystem: Nucleotides and nucleic acids